AGORA2 Helicobacter pylori GAM244Ai: Vitamin A metabolism
Organism: Helicobacter pylori GAM244Ai
4 reactions and 5 genes.
Reactions are grouped by the subsystem they have in other AGORA2 strains.

1. Retinol Dehydrogenase (All-Trans) (RDH1), EC 1.1.1.1, 1.1.1.105
   NAD+ + All-trans-Retinol <=> H+ + NADH + All-trans-Retinal  (cytoplasm)
   Genes: HMPREF1407_RS02015 or HMPREF1407_RS07620
   Rhea 21287; KEGG R02124; MetaNetX MNXR103439

2. Retinol Isomerase (11-Cis) (RETI1), EC 5.2.1.7
   All-trans-Retinol <=> 11-cis-retinol  (cytoplasm)
   Genes: WP_001944807.1
   MetaNetX MNXR104002

3. Long-Chain-Alcohol O-Fatty-Acyltransferase (HMR_6671), EC 2.3.1.75, 2.3.1.76, 2.3.1.135
   Palmitoyl-CoA (n-C16:0CoA) + 11-cis-retinol <=> 11-Cis-Retinyl-Palmitate + CoA  (cytoplasm)
   Genes: WP_025454470.1 or HMPREF1407_RS05950
   KEGG R08381

4. Acyl-CoA:retinol O-acyltransferase (RTNLAT)
   Acyl coenzyme A + All-trans-Retinol <=> Retinyl Ester + CoA + H+  (cytoplasm)
   Genes: HMPREF1407_RS05950 or WP_025454470.1